A KEGG organism pathway
Organism: Rickettsia massiliae AZT80 (Prokaryotes > Bacteria > Alphaproteobacteria > Rickettsia)
The steps and any description are KEGG's general ones. This genome's genes are matched to them by orthology.

Reaction sequence 1 (genes listed for only part of it):
1) UDP-N-acetyl-alpha-D-glucosamine => UDP-3-O-(3-hydroxytetradecanoyl)-N-acetylglucosamine. (3R)-3-Hydroxytetradecanoyl-[acyl-carrier protein] + UDP-N-acetyl-alpha-D-glucosamine <=> Acyl-carrier protein + UDP-3-O-(3-hydroxytetradecanoyl)-N-acetylglucosamine (R04567, EC 2.3.1.129). Catalysed by UDP-N-acetylglucosamine acyltransferase: RMB_00775.
2) UDP-3-O-(3-hydroxytetradecanoyl)-N-acetylglucosamine => UDP-3-O-(3-hydroxytetradecanoyl)-D-glucosamine. UDP-3-O-(3-hydroxytetradecanoyl)-N-acetylglucosamine + H2O <=> UDP-3-O-(3-hydroxytetradecanoyl)-D-glucosamine + Acetate (R04587, EC 3.5.1.108). Catalysed by UDP-3-O-[3-hydroxymyristoyl] N-acetylglucosamine deacetylase: lpxC (RMB_06445).
3) UDP-3-O-(3-hydroxytetradecanoyl)-D-glucosamine => UDP-2,3-bis(3-hydroxytetradecanoyl)glucosamine. UDP-3-O-(3-hydroxytetradecanoyl)-D-glucosamine + (3R)-3-Hydroxytetradecanoyl-[acyl-carrier protein] <=> UDP-2,3-bis(3-hydroxytetradecanoyl)glucosamine + Acyl-carrier protein (R04550, EC 2.3.1.191). Catalysed by UDP-3-O-[3-hydroxymyristoyl] glucosamine N-acyltransferase: lpxD (RMB_00785).
4) UDP-2,3-bis(3-hydroxytetradecanoyl)glucosamine => Lipid X. UDP-2,3-bis(3-hydroxytetradecanoyl)glucosamine + H2O <=> UMP + Lipid X (R04549, EC 3.6.1.54). Catalysed by UDP-2,3-diacylglucosamine hydrolase: RMB_02335.
5) UDP-2,3-bis(3-hydroxytetradecanoyl)glucosamine + Lipid X => Lipid A disaccharide. UDP-2,3-bis(3-hydroxytetradecanoyl)glucosamine + Lipid X <=> UDP + Lipid A disaccharide (R04606, EC 2.4.1.182). Catalysed by lipid-A-disaccharide synthase: lpxB (RMB_05870).
6) Lipid A disaccharide => 2,3,2'3'-Tetrakis(3-hydroxytetradecanoyl)-D-glucosaminyl-1,6-beta-D-glucosamine 1,4'-bisphosphate. ATP + Lipid A disaccharide <=> ADP + 2,3,2'3'-Tetrakis(3-hydroxytetradecanoyl)-D-glucosaminyl-1,6-beta-D-glucosamine 1,4'-bisphosphate (R04657, EC 2.7.1.130). Catalysed by tetraacyldisaccharide 4'-kinase: lpxK (RMB_02450).
7) 2,3,2'3'-Tetrakis(3-hydroxytetradecanoyl)-D-glucosaminyl-1,6-beta-D-glucosamine 1,4'-bisphosphate => 3-Deoxy-D-manno-octulosonyl-lipid IV(A). 2,3,2'3'-Tetrakis(3-hydroxytetradecanoyl)-D-glucosaminyl-1,6-beta-D-glucosamine 1,4'-bisphosphate + CMP-3-deoxy-D-manno-octulosonate <=> 3-Deoxy-D-manno-octulosonyl-lipid IV(A) + CMP (R04658, EC 2.4.99.12). Catalysed by 3-deoxy-D-manno-octulosonic-acid transferase: RMB_00570.
8) 3-Deoxy-D-manno-octulosonyl-lipid IV(A) => KDO2-lipid IVA. 3-Deoxy-D-manno-octulosonyl-lipid IV(A) + CMP-3-deoxy-D-manno-octulosonate <=> KDO2-lipid IVA + CMP (R05074, EC 2.4.99.13). Catalysed by 3-deoxy-D-manno-octulosonic-acid transferase: RMB_00570.
9) KDO2-lipid IVA => Lauroyl-KDO2-lipid IV(A). Dodecanoyl-[acyl-carrier protein] + KDO2-lipid IVA <=> Lauroyl-KDO2-lipid IV(A) + Acyl-carrier protein (R05146, EC 2.3.1.241). Catalysed by Kdo2-lipid IVA lauroyltransferase/acyltransferase: RMB_02455.
10) Lauroyl-KDO2-lipid IV(A) => KDO2-lipid A. Reaction R05075. No gene is listed for this step.

Further reactions:
- D-Arabinose 5-phosphate => 3-Deoxy-D-manno-octulosonate 8-phosphate. 3-Deoxy-D-manno-octulosonate 8-phosphate + Orthophosphate <=> Phosphoenolpyruvate + D-Arabinose 5-phosphate + H2O (R03254, EC 2.5.1.55). Catalysed by 2-dehydro-3-deoxyphosphooctonate aldolase (KDO 8-P synthase): RMB_00715.
- 3-Deoxy-D-manno-octulosonate => CMP-3-deoxy-D-manno-octulosonate. CTP + 3-Deoxy-D-manno-octulosonate <=> Diphosphate + CMP-3-deoxy-D-manno-octulosonate (R03351, EC 2.7.7.38). Catalysed by 3-deoxy-manno-octulosonate cytidylyltransferase (CMP-KDO synthetase): RMB_05410.
- Octadecanoyl-[acyl-carrier protein] + H. pylori KDO2-lipid IVA <=> Stearoyl-KDO2-lipid IVA + Acyl-carrier protein (R12193, EC 2.3.1.-). Catalysed by Kdo2-lipid IVA lauroyltransferase/acyltransferase: RMB_02455.
- D-Arabinose 5-phosphate <=> D-Ribulose 5-phosphate (R01530, EC 5.3.1.13). Catalysed by arabinose-5-phosphate isomerase: RMB_04705.
- 3-Deoxy-D-manno-octulosonyl-lipid IV(A) + CMP-3-deoxy-D-manno-octulosonate <=> Di[3-deoxy-D-manno-octulosonyl]-lipid IV(A) + CMP (R06285, EC 2.4.99.13). Catalysed by 3-deoxy-D-manno-octulosonic-acid transferase: RMB_00570.

Name of this pathway: Lipopolysaccharide biosynthesis - Rickettsia massiliae AZT80
KEGG pathway rmi00540
Class: Metabolism > Glycan biosynthesis and metabolism
